One subsystem of ecYeastGEM_LpH (SysBioChalmers/workshops), a genome-scale metabolic model of Saccharomyces cerevisiae S288C: 100 reactions and 16 genes.

1. IPS phospholipase C (No1)
   H2O [endoplasmic reticulum] + mannosylinositol phosphorylceramide A (C24) [endoplasmic reticulum] + 1.3228e-05 prot_P40015 [cytoplasm] → ceramide-1 (C24) [endoplasmic reticulum] + mannose-1D-myo-inositol 1-phosphate [endoplasmic reticulum]
   Genes: ISC1 [YER019W]

2. ceramide-1 hydroxylase (24C) (No1)
   ceramide-1 (C24) [endoplasmic reticulum] + H+ [endoplasmic reticulum] + NADPH [endoplasmic reticulum] + oxygen [endoplasmic reticulum] + 3.0864e-07 prot_P38992 [cytoplasm] → ceramide-2 (C24) [endoplasmic reticulum] + H2O [endoplasmic reticulum] + NADP(+) [endoplasmic reticulum]
   Genes: SUR2 [YDR297W]

3. dihydroceramidase (No1)
   ceramide-2 (C24) [endoplasmic reticulum] + 1.7253e-06 prot_Q02896 [cytoplasm] → lignoceric acid [endoplasmic reticulum] + phytosphingosine [endoplasmic reticulum]
   Genes: YDC1 [YPL087W]

4. dihydroceramidase (No1)
   lignoceric acid [endoplasmic reticulum] + sphinganine [endoplasmic reticulum] + 1.7253e-06 prot_Q02896 [cytoplasm] → ceramide-1 (C24) [endoplasmic reticulum]
   Genes: YDC1 [YPL087W]

5. dihydroceramidase (reversible) (No1)
   ceramide-1 (C24) [endoplasmic reticulum] + 1.7253e-06 prot_Q02896 [cytoplasm] → lignoceric acid [endoplasmic reticulum] + sphinganine [endoplasmic reticulum]
   Genes: YDC1 [YPL087W]

6. phytoceramidase (No1)
   lignoceric acid [endoplasmic reticulum] + phytosphingosine [endoplasmic reticulum] + 1.7253e-06 prot_P38298 [cytoplasm] → ceramide-2 (C24) [endoplasmic reticulum]
   Genes: YPC1 [YBR183W]

7. ceramide-1 synthase (24C) (arm)
   sphinganine + tetracosanoyl-CoA → pmet_r_0263  (endoplasmic reticulum)
   Genes: (LAG1 [YHL003C] and LIP1 [YMR298W]) or (LAC1 [YKL008C] and LIP1 [YMR298W])

8. ceramide-1 synthase (24C) (No1)
   pmet_r_0263 [endoplasmic reticulum] + 0.0046922 prot_P38703 [cytoplasm] + 0.0046922 prot_Q03579 [cytoplasm] → ceramide-1 (C24) [endoplasmic reticulum] + CoA [endoplasmic reticulum] + H+ [endoplasmic reticulum]
   Genes: LAG1 [YHL003C] and LIP1 [YMR298W]

9. ceramide-1 synthase (24C) (No2)
   pmet_r_0263 [endoplasmic reticulum] + 0.0046922 prot_Q03579 [cytoplasm] + 0.0046922 prot_P28496 [cytoplasm] → ceramide-1 (C24) [endoplasmic reticulum] + CoA [endoplasmic reticulum] + H+ [endoplasmic reticulum]
   Genes: LAC1 [YKL008C] and LIP1 [YMR298W]

10. ceramide-1 synthase (26C) (arm)
   hexacosanoyl-CoA + sphinganine → pmet_r_0264  (endoplasmic reticulum)
   Genes: (LAG1 [YHL003C] and LIP1 [YMR298W]) or (LAC1 [YKL008C] and LIP1 [YMR298W])

11. ceramide-1 synthase (26C) (No1)
   0.0046922 prot_P38703 [cytoplasm] + 0.0046922 prot_Q03579 [cytoplasm] + pmet_r_0264 [endoplasmic reticulum] → ceramide-1 (C26) [endoplasmic reticulum] + CoA [endoplasmic reticulum] + H+ [endoplasmic reticulum]
   Genes: LAG1 [YHL003C] and LIP1 [YMR298W]

12. ceramide-1 hydroxylase (26C) (No1)
   ceramide-1 (C26) [endoplasmic reticulum] + H+ [endoplasmic reticulum] + NADPH [endoplasmic reticulum] + oxygen [endoplasmic reticulum] + 3.0864e-07 prot_P38992 [cytoplasm] → ceramide-2 (C26) [endoplasmic reticulum] + H2O [endoplasmic reticulum] + NADP(+) [endoplasmic reticulum]
   Genes: SUR2 [YDR297W]

13. dihydroceramidase (No1)
   ceramide-2 (C26) [endoplasmic reticulum] + 1.7253e-06 prot_Q02896 [cytoplasm] → cerotic acid [endoplasmic reticulum] + phytosphingosine [endoplasmic reticulum]
   Genes: YDC1 [YPL087W]

14. dihydroceramidase (No1)
   cerotic acid [endoplasmic reticulum] + sphinganine [endoplasmic reticulum] + 1.7253e-06 prot_Q02896 [cytoplasm] → ceramide-1 (C26) [endoplasmic reticulum]
   Genes: YDC1 [YPL087W]

15. dihydroceramidase (reversible) (No1)
   ceramide-1 (C26) [endoplasmic reticulum] + 1.7253e-06 prot_Q02896 [cytoplasm] → cerotic acid [endoplasmic reticulum] + sphinganine [endoplasmic reticulum]
   Genes: YDC1 [YPL087W]

16. phytosphingosine synthesis (No1)
   H+ [endoplasmic reticulum] + NADPH [endoplasmic reticulum] + oxygen [endoplasmic reticulum] + sphinganine [endoplasmic reticulum] + 3.0864e-07 prot_P38992 [cytoplasm] → H2O [endoplasmic reticulum] + NADP(+) [endoplasmic reticulum] + phytosphingosine [endoplasmic reticulum]
   Genes: SUR2 [YDR297W]

17. ceramide-2 synthase (24C) (arm)
   phytosphingosine + tetracosanoyl-CoA → pmet_r_0265  (endoplasmic reticulum)
   Genes: (LAG1 [YHL003C] and LIP1 [YMR298W]) or (LAC1 [YKL008C] and LIP1 [YMR298W])

18. ceramide-2 synthase (24C) (No1)
   0.0046922 prot_P38703 [cytoplasm] + 0.0046922 prot_Q03579 [cytoplasm] + pmet_r_0265 [endoplasmic reticulum] → ceramide-2 (C24) [endoplasmic reticulum] + CoA [endoplasmic reticulum] + H+ [endoplasmic reticulum]
   Genes: LAG1 [YHL003C] and LIP1 [YMR298W]

19. ceramide-2 synthase (24C) (No2)
   0.0046922 prot_Q03579 [cytoplasm] + 0.0046922 prot_P28496 [cytoplasm] + pmet_r_0265 [endoplasmic reticulum] → ceramide-2 (C24) [endoplasmic reticulum] + CoA [endoplasmic reticulum] + H+ [endoplasmic reticulum]
   Genes: LAC1 [YKL008C] and LIP1 [YMR298W]

20. ceramide-2 synthase (26C) (arm)
   hexacosanoyl-CoA + phytosphingosine → pmet_r_0266  (endoplasmic reticulum)
   Genes: (LAG1 [YHL003C] and LIP1 [YMR298W]) or (LAC1 [YKL008C] and LIP1 [YMR298W])

21. ceramide-2 synthase (26C) (No1)
   0.0046922 prot_P38703 [cytoplasm] + 0.0046922 prot_Q03579 [cytoplasm] + pmet_r_0266 [endoplasmic reticulum] → ceramide-2 (C26) [endoplasmic reticulum] + CoA [endoplasmic reticulum] + H+ [endoplasmic reticulum]
   Genes: LAG1 [YHL003C] and LIP1 [YMR298W]

22. ceramide-2 synthase (26C) (No2)
   0.0046922 prot_Q03579 [cytoplasm] + 0.0046922 prot_P28496 [cytoplasm] + pmet_r_0266 [endoplasmic reticulum] → ceramide-2 (C26) [endoplasmic reticulum] + CoA [endoplasmic reticulum] + H+ [endoplasmic reticulum]
   Genes: LAC1 [YKL008C] and LIP1 [YMR298W]

23. sphingolipid long chain base kinase (phytosphingosine) (arm)
   ATP + phytosphingosine → pmet_r_1006  (endoplasmic reticulum)
   Genes: LCB5 [YLR260W] or LCB4 [YOR171C]

24. sphingolipid long chain base kinase (phytosphingosine) (No1)
   pmet_r_1006 [endoplasmic reticulum] + 0.0065053 prot_Q06147 [cytoplasm] → ADP [endoplasmic reticulum] + H+ [endoplasmic reticulum] + phytosphingosine 1-phosphate [endoplasmic reticulum]
   Genes: LCB5 [YLR260W]

25. Phytosphingosine phosphate lyase (No1)
   phytosphingosine 1-phosphate [endoplasmic reticulum] + 6.4599e-06 prot_Q05567 [cytoplasm] → 2-hydroxyhexadecanal [endoplasmic reticulum] + O-phosphoethanolamine [endoplasmic reticulum]
   Genes: DPL1 [YDR294C]

26. sphingoid base-phosphate phosphatase (phytosphingosine 1-phosphate) (arm)
   H2O + phytosphingosine 1-phosphate → pmet_r_1004  (endoplasmic reticulum)
   Genes: LCB3 [YJL134W] or YSR3 [YKR053C]

27. sphingoid base-phosphate phosphatase (phytosphingosine 1-phosphate) (No1)
   pmet_r_1004 [endoplasmic reticulum] + 3.3347e-07 prot_P47013 [cytoplasm] → phosphate [endoplasmic reticulum] + phytosphingosine [endoplasmic reticulum]
   Genes: LCB3 [YJL134W]

28. sphingoid base-phosphate phosphatase (phytosphingosine 1-phosphate) (No2)
   pmet_r_1004 [endoplasmic reticulum] + 3.3347e-07 prot_P23501 [cytoplasm] → phosphate [endoplasmic reticulum] + phytosphingosine [endoplasmic reticulum]
   Genes: YSR3 [YKR053C]

29. sphingolipid long chain base kinase (phytosphingosine) (No2)
   pmet_r_1006 [endoplasmic reticulum] + 0.0065053 prot_Q12246 [cytoplasm] → ADP [endoplasmic reticulum] + H+ [endoplasmic reticulum] + phytosphingosine 1-phosphate [endoplasmic reticulum]
   Genes: LCB4 [YOR171C]

30. sphingolipid long chain base kinase (sphinganine) (arm)
   ATP + sphinganine → pmet_r_1007  (endoplasmic reticulum)
   Genes: LCB5 [YLR260W] or LCB4 [YOR171C]

31. sphingolipid long chain base kinase (sphinganine) (No1)
   0.0065053 prot_Q06147 [cytoplasm] + pmet_r_1007 [endoplasmic reticulum] → ADP [endoplasmic reticulum] + H+ [endoplasmic reticulum] + sphinganine 1-phosphate [endoplasmic reticulum]
   Genes: LCB5 [YLR260W]

32. sphinganine phosphate lyase (No1)
   sphinganine 1-phosphate [endoplasmic reticulum] + 6.4599e-06 prot_Q05567 [cytoplasm] → hexadecanal [endoplasmic reticulum] + O-phosphoethanolamine [endoplasmic reticulum]
   Genes: DPL1 [YDR294C]

33. sphingoid base-phosphate phosphatase (sphinganine 1-phosphatase) (arm)
   H2O + sphinganine 1-phosphate → pmet_r_1005  (endoplasmic reticulum)
   Genes: LCB3 [YJL134W] or YSR3 [YKR053C]

34. sphingoid base-phosphate phosphatase (sphinganine 1-phosphatase) (No1)
   3.3347e-07 prot_P47013 [cytoplasm] + pmet_r_1005 [endoplasmic reticulum] → phosphate [endoplasmic reticulum] + sphinganine [endoplasmic reticulum]
   Genes: LCB3 [YJL134W]

35. sphingoid base-phosphate phosphatase (sphinganine 1-phosphatase) (No2)
   3.3347e-07 prot_P23501 [cytoplasm] + pmet_r_1005 [endoplasmic reticulum] → phosphate [endoplasmic reticulum] + sphinganine [endoplasmic reticulum]
   Genes: YSR3 [YKR053C]

36. sphingolipid long chain base kinase (sphinganine) (No2)
   0.0065053 prot_Q12246 [cytoplasm] + pmet_r_1007 [endoplasmic reticulum] → ADP [endoplasmic reticulum] + H+ [endoplasmic reticulum] + sphinganine 1-phosphate [endoplasmic reticulum]
   Genes: LCB4 [YOR171C]

37. ceramide-1 synthase (26C) (No2)
   0.0046922 prot_Q03579 [cytoplasm] + 0.0046922 prot_P28496 [cytoplasm] + pmet_r_0264 [endoplasmic reticulum] → ceramide-1 (C26) [endoplasmic reticulum] + CoA [endoplasmic reticulum] + H+ [endoplasmic reticulum]
   Genes: LAC1 [YKL008C] and LIP1 [YMR298W]

38. IPS phospholipase C (No1)
   H2O [endoplasmic reticulum] + mannosylinositol phosphorylceramide A (C26) [endoplasmic reticulum] + 1.3228e-05 prot_P40015 [cytoplasm] → ceramide-1 (C26) [endoplasmic reticulum] + mannose-1D-myo-inositol 1-phosphate [endoplasmic reticulum]
   Genes: ISC1 [YER019W]

39. IPS phospholipase C (No1)
   H2O [endoplasmic reticulum] + mannosylinositol phosphorylceramide B' (C24) [endoplasmic reticulum] + 1.3228e-05 prot_P40015 [cytoplasm] → ceramide-2' (C24) [endoplasmic reticulum] + mannose-1D-myo-inositol 1-phosphate [endoplasmic reticulum]
   Genes: ISC1 [YER019W]

40. IPS phospholipase C (No1)
   H2O [endoplasmic reticulum] + mannosylinositol phosphorylceramide B' (C26) [endoplasmic reticulum] + 1.3228e-05 prot_P40015 [cytoplasm] → ceramide-2' (C26) [endoplasmic reticulum] + mannose-1D-myo-inositol 1-phosphate [endoplasmic reticulum]
   Genes: ISC1 [YER019W]

41. IPS phospholipase C (No1)
   H2O [endoplasmic reticulum] + mannosylinositol phosphorylceramide B (C24) [endoplasmic reticulum] + 1.3228e-05 prot_P40015 [cytoplasm] → ceramide-2 (C24) [endoplasmic reticulum] + mannose-1D-myo-inositol 1-phosphate [endoplasmic reticulum]
   Genes: ISC1 [YER019W]

42. IPS phospholipase C (No1)
   H2O [endoplasmic reticulum] + mannosylinositol phosphorylceramide B (C26) [endoplasmic reticulum] + 1.3228e-05 prot_P40015 [cytoplasm] → ceramide-2 (C26) [endoplasmic reticulum] + mannose-1D-myo-inositol 1-phosphate [endoplasmic reticulum]
   Genes: ISC1 [YER019W]

43. IPS phospholipase C (No1)
   H2O [endoplasmic reticulum] + mannosylinositol phosphorylceramide C (C24) [endoplasmic reticulum] + 1.3228e-05 prot_P40015 [cytoplasm] → ceramide-3 (C24) [endoplasmic reticulum] + mannose-1D-myo-inositol 1-phosphate [endoplasmic reticulum]
   Genes: ISC1 [YER019W]

44. IPS phospholipase C (No1)
   H2O [endoplasmic reticulum] + mannosylinositol phosphorylceramide C (C26) [endoplasmic reticulum] + 1.3228e-05 prot_P40015 [cytoplasm] → ceramide-3 (C26) [endoplasmic reticulum] + mannose-1D-myo-inositol 1-phosphate [endoplasmic reticulum]
   Genes: ISC1 [YER019W]

45. IPS phospholipase C (No1)
   H2O [endoplasmic reticulum] + mannosylinositol phosphorylceramide D (C24) [endoplasmic reticulum] + 1.3228e-05 prot_P40015 [cytoplasm] → ceramide-4 (C24) [endoplasmic reticulum] + mannose-1D-myo-inositol 1-phosphate [endoplasmic reticulum]
   Genes: ISC1 [YER019W]

46. IPS phospholipase C (No1)
   H2O [endoplasmic reticulum] + mannosylinositol phosphorylceramide D (C26) [endoplasmic reticulum] + 1.3228e-05 prot_P40015 [cytoplasm] → ceramide-4 (C26) [endoplasmic reticulum] + mannose-1D-myo-inositol 1-phosphate [endoplasmic reticulum]
   Genes: ISC1 [YER019W]

47. IPS phospholipase C (No1)
   H2O [endoplasmic reticulum] + inositol phosphomannosylinositol phosphoceramide A (C24) [endoplasmic reticulum] + 1.3228e-05 prot_P40015 [cytoplasm] → ceramide-1 (C24) [endoplasmic reticulum] + mannose-(1D-myo-inositol 1-phosphate)2 [endoplasmic reticulum]
   Genes: ISC1 [YER019W]

48. IPS phospholipase C (No1)
   H2O [endoplasmic reticulum] + inositol phosphomannosylinositol phosphoceramide A (C26) [endoplasmic reticulum] + 1.3228e-05 prot_P40015 [cytoplasm] → ceramide-1 (C26) [endoplasmic reticulum] + mannose-(1D-myo-inositol 1-phosphate)2 [endoplasmic reticulum]
   Genes: ISC1 [YER019W]

49. IPS phospholipase C (No1)
   H2O [endoplasmic reticulum] + inositol phosphomannosylinositol phosphoceramide B' (C24) [endoplasmic reticulum] + 1.3228e-05 prot_P40015 [cytoplasm] → ceramide-2' (C24) [endoplasmic reticulum] + mannose-(1D-myo-inositol 1-phosphate)2 [endoplasmic reticulum]
   Genes: ISC1 [YER019W]

50. IPS phospholipase C (No1)
   H2O [endoplasmic reticulum] + inositol phosphomannosylinositol phosphoceramide B' (C26) [endoplasmic reticulum] + 1.3228e-05 prot_P40015 [cytoplasm] → ceramide-2' (C26) [endoplasmic reticulum] + mannose-(1D-myo-inositol 1-phosphate)2 [endoplasmic reticulum]
   Genes: ISC1 [YER019W]

51. IPS phospholipase C (No1)
   H2O [endoplasmic reticulum] + inositol phosphomannosylinositol phosphoceramide B (C24) [endoplasmic reticulum] + 1.3228e-05 prot_P40015 [cytoplasm] → ceramide-2 (C24) [endoplasmic reticulum] + mannose-(1D-myo-inositol 1-phosphate)2 [endoplasmic reticulum]
   Genes: ISC1 [YER019W]

52. IPS phospholipase C (No1)
   H2O [endoplasmic reticulum] + inositol phosphomannosylinositol phosphoceramide B (C26) [endoplasmic reticulum] + 1.3228e-05 prot_P40015 [cytoplasm] → ceramide-2 (C26) [endoplasmic reticulum] + mannose-(1D-myo-inositol 1-phosphate)2 [endoplasmic reticulum]
   Genes: ISC1 [YER019W]

53. IPS phospholipase C (No1)
   H2O [endoplasmic reticulum] + inositol phosphomannosylinositol phosphoceramide C (C24) [endoplasmic reticulum] + 1.3228e-05 prot_P40015 [cytoplasm] → ceramide-3 (C24) [endoplasmic reticulum] + mannose-(1D-myo-inositol 1-phosphate)2 [endoplasmic reticulum]
   Genes: ISC1 [YER019W]

54. IPS phospholipase C (No1)
   H2O [endoplasmic reticulum] + inositol phosphomannosylinositol phosphoceramide C (C26) [endoplasmic reticulum] + 1.3228e-05 prot_P40015 [cytoplasm] → ceramide-3 (C26) [endoplasmic reticulum] + mannose-(1D-myo-inositol 1-phosphate)2 [endoplasmic reticulum]
   Genes: ISC1 [YER019W]

55. IPS phospholipase C (No1)
   H2O [endoplasmic reticulum] + inositol phosphomannosylinositol phosphoceramide D (C24) [endoplasmic reticulum] + 1.3228e-05 prot_P40015 [cytoplasm] → ceramide-4 (C24) [endoplasmic reticulum] + mannose-(1D-myo-inositol 1-phosphate)2 [endoplasmic reticulum]
   Genes: ISC1 [YER019W]

56. IPS phospholipase C (No1)
   H2O [endoplasmic reticulum] + inositol phosphomannosylinositol phosphoceramide D (C26) [endoplasmic reticulum] + 1.3228e-05 prot_P40015 [cytoplasm] → ceramide-4 (C26) [endoplasmic reticulum] + mannose-(1D-myo-inositol 1-phosphate)2 [endoplasmic reticulum]
   Genes: ISC1 [YER019W]

57. IPS phospholipase C (No1)
   H2O [mitochondrion] + inositol-P-ceramide A (C24) [mitochondrion] + 1.3228e-05 prot_P40015 [cytoplasm] → 1D-myo-inositol 3-phosphate [mitochondrion] + ceramide-1 (C24) [mitochondrion]
   Genes: ISC1 [YER019W]

58. IPS phospholipase C (No1)
   H2O [mitochondrion] + inositol-P-ceramide A (C26) [mitochondrion] + 1.3228e-05 prot_P40015 [cytoplasm] → 1D-myo-inositol 3-phosphate [mitochondrion] + ceramide-1 (C26) [mitochondrion]
   Genes: ISC1 [YER019W]

59. IPS phospholipase C (No1)
   H2O [mitochondrion] + inositol-P-ceramide B' (C24) [mitochondrion] + 1.3228e-05 prot_P40015 [cytoplasm] → 1D-myo-inositol 3-phosphate [mitochondrion] + ceramide-2' (C24) [mitochondrion]
   Genes: ISC1 [YER019W]

60. IPS phospholipase C (No1)
   H2O [mitochondrion] + inositol-P-ceramide B' (C26) [mitochondrion] + 1.3228e-05 prot_P40015 [cytoplasm] → 1D-myo-inositol 3-phosphate [mitochondrion] + ceramide-2' (C26) [mitochondrion]
   Genes: ISC1 [YER019W]

61. IPS phospholipase C (No1)
   H2O [mitochondrion] + inositol-P-ceramide B (C24) [mitochondrion] + 1.3228e-05 prot_P40015 [cytoplasm] → 1D-myo-inositol 3-phosphate [mitochondrion] + ceramide-2 (C24) [mitochondrion]
   Genes: ISC1 [YER019W]

62. IPS phospholipase C (No1)
   H2O [mitochondrion] + inositol-P-ceramide B (C26) [mitochondrion] + 1.3228e-05 prot_P40015 [cytoplasm] → 1D-myo-inositol 3-phosphate [mitochondrion] + ceramide-2 (C26) [mitochondrion]
   Genes: ISC1 [YER019W]

63. IPS phospholipase C (No1)
   H2O [mitochondrion] + inositol-P-ceramide C (C24) [mitochondrion] + 1.3228e-05 prot_P40015 [cytoplasm] → 1D-myo-inositol 3-phosphate [mitochondrion] + ceramide-3 (C24) [mitochondrion]
   Genes: ISC1 [YER019W]

64. IPS phospholipase C (No1)
   H2O [mitochondrion] + inositol-P-ceramide C (C26) [mitochondrion] + 1.3228e-05 prot_P40015 [cytoplasm] → 1D-myo-inositol 3-phosphate [mitochondrion] + ceramide-3 (C26) [mitochondrion]
   Genes: ISC1 [YER019W]

65. IPS phospholipase C (No1)
   H2O [mitochondrion] + inositol-P-ceramide D (C24) [mitochondrion] + 1.3228e-05 prot_P40015 [cytoplasm] → 1D-myo-inositol 3-phosphate [mitochondrion] + ceramide-4 (C24) [mitochondrion]
   Genes: ISC1 [YER019W]

66. IPS phospholipase C (No1)
   H2O [mitochondrion] + inositol-P-ceramide D (C26) [mitochondrion] + 1.3228e-05 prot_P40015 [cytoplasm] → 1D-myo-inositol 3-phosphate [mitochondrion] + ceramide-4 (C26) [mitochondrion]
   Genes: ISC1 [YER019W]

67. IPS phospholipase C (No1)
   H2O [mitochondrion] + mannosylinositol phosphorylceramide A (C24) [mitochondrion] + 1.3228e-05 prot_P40015 [cytoplasm] → ceramide-1 (C24) [mitochondrion] + mannose-1D-myo-inositol 1-phosphate [mitochondrion]
   Genes: ISC1 [YER019W]

68. IPS phospholipase C (No1)
   H2O [mitochondrion] + mannosylinositol phosphorylceramide A (C26) [mitochondrion] + 1.3228e-05 prot_P40015 [cytoplasm] → ceramide-1 (C26) [mitochondrion] + mannose-1D-myo-inositol 1-phosphate [mitochondrion]
   Genes: ISC1 [YER019W]

69. IPS phospholipase C (No1)
   H2O [mitochondrion] + mannosylinositol phosphorylceramide B' (C24) [mitochondrion] + 1.3228e-05 prot_P40015 [cytoplasm] → ceramide-2' (C24) [mitochondrion] + mannose-1D-myo-inositol 1-phosphate [mitochondrion]
   Genes: ISC1 [YER019W]

70. IPS phospholipase C (No1)
   H2O [mitochondrion] + mannosylinositol phosphorylceramide B' (C26) [mitochondrion] + 1.3228e-05 prot_P40015 [cytoplasm] → ceramide-2' (C26) [mitochondrion] + mannose-1D-myo-inositol 1-phosphate [mitochondrion]
   Genes: ISC1 [YER019W]

71. IPS phospholipase C (No1)
   H2O [mitochondrion] + mannosylinositol phosphorylceramide B (C24) [mitochondrion] + 1.3228e-05 prot_P40015 [cytoplasm] → ceramide-2 (C24) [mitochondrion] + mannose-1D-myo-inositol 1-phosphate [mitochondrion]
   Genes: ISC1 [YER019W]

72. IPS phospholipase C (No1)
   H2O [mitochondrion] + mannosylinositol phosphorylceramide B (C26) [mitochondrion] + 1.3228e-05 prot_P40015 [cytoplasm] → ceramide-2 (C26) [mitochondrion] + mannose-1D-myo-inositol 1-phosphate [mitochondrion]
   Genes: ISC1 [YER019W]

73. IPS phospholipase C (No1)
   H2O [mitochondrion] + mannosylinositol phosphorylceramide C (C24) [mitochondrion] + 1.3228e-05 prot_P40015 [cytoplasm] → ceramide-3 (C24) [mitochondrion] + mannose-1D-myo-inositol 1-phosphate [mitochondrion]
   Genes: ISC1 [YER019W]

74. IPS phospholipase C (No1)
   H2O [mitochondrion] + mannosylinositol phosphorylceramide C (C26) [mitochondrion] + 1.3228e-05 prot_P40015 [cytoplasm] → ceramide-3 (C26) [mitochondrion] + mannose-1D-myo-inositol 1-phosphate [mitochondrion]
   Genes: ISC1 [YER019W]

75. IPS phospholipase C (No1)
   H2O [mitochondrion] + mannosylinositol phosphorylceramide D (C24) [mitochondrion] + 1.3228e-05 prot_P40015 [cytoplasm] → ceramide-4 (C24) [mitochondrion] + mannose-1D-myo-inositol 1-phosphate [mitochondrion]
   Genes: ISC1 [YER019W]

76. IPS phospholipase C (No1)
   H2O [mitochondrion] + mannosylinositol phosphorylceramide D (C26) [mitochondrion] + 1.3228e-05 prot_P40015 [cytoplasm] → ceramide-4 (C26) [mitochondrion] + mannose-1D-myo-inositol 1-phosphate [mitochondrion]
   Genes: ISC1 [YER019W]

77. IPS phospholipase C (No1)
   H2O [mitochondrion] + inositol phosphomannosylinositol phosphoceramide A (C24) [mitochondrion] + 1.3228e-05 prot_P40015 [cytoplasm] → ceramide-1 (C24) [mitochondrion] + mannose-(1D-myo-inositol 1-phosphate)2 [mitochondrion]
   Genes: ISC1 [YER019W]

78. IPS phospholipase C (No1)
   H2O [mitochondrion] + inositol phosphomannosylinositol phosphoceramide A (C26) [mitochondrion] + 1.3228e-05 prot_P40015 [cytoplasm] → ceramide-1 (C26) [mitochondrion] + mannose-(1D-myo-inositol 1-phosphate)2 [mitochondrion]
   Genes: ISC1 [YER019W]

79. IPS phospholipase C (No1)
   H2O [mitochondrion] + inositol phosphomannosylinositol phosphoceramide B' (C24) [mitochondrion] + 1.3228e-05 prot_P40015 [cytoplasm] → ceramide-2' (C24) [mitochondrion] + mannose-(1D-myo-inositol 1-phosphate)2 [mitochondrion]
   Genes: ISC1 [YER019W]

80. IPS phospholipase C (No1)
   H2O [mitochondrion] + inositol phosphomannosylinositol phosphoceramide B' (C26) [mitochondrion] + 1.3228e-05 prot_P40015 [cytoplasm] → ceramide-2' (C26) [mitochondrion] + mannose-(1D-myo-inositol 1-phosphate)2 [mitochondrion]
   Genes: ISC1 [YER019W]

81. IPS phospholipase C (No1)
   H2O [mitochondrion] + inositol phosphomannosylinositol phosphoceramide B (C24) [mitochondrion] + 1.3228e-05 prot_P40015 [cytoplasm] → ceramide-2 (C24) [mitochondrion] + mannose-(1D-myo-inositol 1-phosphate)2 [mitochondrion]
   Genes: ISC1 [YER019W]

82. IPS phospholipase C (No1)
   H2O [mitochondrion] + inositol phosphomannosylinositol phosphoceramide B (C26) [mitochondrion] + 1.3228e-05 prot_P40015 [cytoplasm] → ceramide-2 (C26) [mitochondrion] + mannose-(1D-myo-inositol 1-phosphate)2 [mitochondrion]
   Genes: ISC1 [YER019W]

83. IPS phospholipase C (No1)
   H2O [mitochondrion] + inositol phosphomannosylinositol phosphoceramide C (C24) [mitochondrion] + 1.3228e-05 prot_P40015 [cytoplasm] → ceramide-3 (C24) [mitochondrion] + mannose-(1D-myo-inositol 1-phosphate)2 [mitochondrion]
   Genes: ISC1 [YER019W]

84. IPS phospholipase C (No1)
   H2O [mitochondrion] + inositol phosphomannosylinositol phosphoceramide C (C26) [mitochondrion] + 1.3228e-05 prot_P40015 [cytoplasm] → ceramide-3 (C26) [mitochondrion] + mannose-(1D-myo-inositol 1-phosphate)2 [mitochondrion]
   Genes: ISC1 [YER019W]

85. IPS phospholipase C (No1)
   H2O [mitochondrion] + inositol phosphomannosylinositol phosphoceramide D (C24) [mitochondrion] + 1.3228e-05 prot_P40015 [cytoplasm] → ceramide-4 (C24) [mitochondrion] + mannose-(1D-myo-inositol 1-phosphate)2 [mitochondrion]
   Genes: ISC1 [YER019W]

86. IPS phospholipase C (No1)
   H2O [mitochondrion] + inositol phosphomannosylinositol phosphoceramide D (C26) [mitochondrion] + 1.3228e-05 prot_P40015 [cytoplasm] → ceramide-4 (C26) [mitochondrion] + mannose-(1D-myo-inositol 1-phosphate)2 [mitochondrion]
   Genes: ISC1 [YER019W]

87. IPS phospholipase C (No1)
   H2O [endoplasmic reticulum] + inositol-P-ceramide A (C24) [endoplasmic reticulum] + 1.3228e-05 prot_P40015 [cytoplasm] → 1D-myo-inositol 1-phosphate [endoplasmic reticulum] + ceramide-1 (C24) [endoplasmic reticulum]
   Genes: ISC1 [YER019W]

88. IPS phospholipase C (No1)
   H2O [endoplasmic reticulum] + inositol-P-ceramide A (C26) [endoplasmic reticulum] + 1.3228e-05 prot_P40015 [cytoplasm] → 1D-myo-inositol 1-phosphate [endoplasmic reticulum] + ceramide-1 (C26) [endoplasmic reticulum]
   Genes: ISC1 [YER019W]

89. IPS phospholipase C (No1)
   H2O [endoplasmic reticulum] + inositol-P-ceramide B' (C24) [endoplasmic reticulum] + 1.3228e-05 prot_P40015 [cytoplasm] → 1D-myo-inositol 1-phosphate [endoplasmic reticulum] + ceramide-2' (C24) [endoplasmic reticulum]
   Genes: ISC1 [YER019W]

90. IPS phospholipase C (No1)
   H2O [endoplasmic reticulum] + inositol-P-ceramide B' (C26) [endoplasmic reticulum] + 1.3228e-05 prot_P40015 [cytoplasm] → 1D-myo-inositol 1-phosphate [endoplasmic reticulum] + ceramide-2' (C26) [endoplasmic reticulum]
   Genes: ISC1 [YER019W]

91. IPS phospholipase C (No1)
   H2O [endoplasmic reticulum] + inositol-P-ceramide B (C24) [endoplasmic reticulum] + 1.3228e-05 prot_P40015 [cytoplasm] → 1D-myo-inositol 1-phosphate [endoplasmic reticulum] + ceramide-2 (C24) [endoplasmic reticulum]
   Genes: ISC1 [YER019W]

92. IPS phospholipase C (No1)
   H2O [endoplasmic reticulum] + inositol-P-ceramide B (C26) [endoplasmic reticulum] + 1.3228e-05 prot_P40015 [cytoplasm] → 1D-myo-inositol 1-phosphate [endoplasmic reticulum] + ceramide-2 (C26) [endoplasmic reticulum]
   Genes: ISC1 [YER019W]

93. IPS phospholipase C (No1)
   H2O [endoplasmic reticulum] + inositol-P-ceramide C (C24) [endoplasmic reticulum] + 1.3228e-05 prot_P40015 [cytoplasm] → 1D-myo-inositol 1-phosphate [endoplasmic reticulum] + ceramide-3 (C24) [endoplasmic reticulum]
   Genes: ISC1 [YER019W]

94. IPS phospholipase C (No1)
   H2O [endoplasmic reticulum] + inositol-P-ceramide C (C26) [endoplasmic reticulum] + 1.3228e-05 prot_P40015 [cytoplasm] → 1D-myo-inositol 1-phosphate [endoplasmic reticulum] + ceramide-3 (C26) [endoplasmic reticulum]
   Genes: ISC1 [YER019W]

95. IPS phospholipase C (No1)
   H2O [endoplasmic reticulum] + inositol-P-ceramide D (C24) [endoplasmic reticulum] + 1.3228e-05 prot_P40015 [cytoplasm] → 1D-myo-inositol 1-phosphate [endoplasmic reticulum] + ceramide-4 (C24) [endoplasmic reticulum]
   Genes: ISC1 [YER019W]

96. IPS phospholipase C (No1)
   H2O [endoplasmic reticulum] + inositol-P-ceramide D (C26) [endoplasmic reticulum] + 1.3228e-05 prot_P40015 [cytoplasm] → 1D-myo-inositol 1-phosphate [endoplasmic reticulum] + ceramide-4 (C26) [endoplasmic reticulum]
   Genes: ISC1 [YER019W]

97. serine palmitotransferase (arm)
   L-serine + palmitoyl-CoA → pmet_r_0993  (endoplasmic reticulum)
   Genes: (TSC3 [YBR058C-A] and LCB2 [YDR062W] and LCB1 [YMR296C]) or (LCB2 [YDR062W] and LCB1 [YMR296C])

98. serine palmitotransferase (No1)
   pmet_r_0993 [endoplasmic reticulum] + 0.00018038 prot_P25045 [cytoplasm] + 0.00018038 prot_P40970 [cytoplasm] + 0.00018038 prot_Q3E790 [cytoplasm] → 3-ketosphinganine [endoplasmic reticulum] + CO2 [endoplasmic reticulum] + CoA [endoplasmic reticulum]
   Genes: TSC3 [YBR058C-A] and LCB2 [YDR062W] and LCB1 [YMR296C]

99. 3-dehydrosphinganine reductase (No1)
   3-ketosphinganine [endoplasmic reticulum] + 2 H+ [endoplasmic reticulum] + NADPH [endoplasmic reticulum] + 0.00025961 prot_P38342 [cytoplasm] → NADP(+) [endoplasmic reticulum] + sphinganine [endoplasmic reticulum]
   Genes: TSC10 [YBR265W]

100. serine palmitotransferase (No2)
   pmet_r_0993 [endoplasmic reticulum] + 0.00018038 prot_P25045 [cytoplasm] + 0.00018038 prot_P40970 [cytoplasm] → 3-ketosphinganine [endoplasmic reticulum] + CO2 [endoplasmic reticulum] + CoA [endoplasmic reticulum]
   Genes: LCB2 [YDR062W] and LCB1 [YMR296C]

Genes: TSC10, SUR2, LAG1, LIP1, LAC1, YDC1, ISC1, YPC1, DPL1, TSC3, LCB2, LCB1, LCB3, YSR3, LCB5, LCB4

Subsystem: Sphingolipid metabolism